One subsystem of AGORA2 Corynebacterium glucuronolyticum ATCC 51867, a genome-scale metabolic model of Corynebacterium glucuronolyticum ATCC 51867, version 2.01: 10 reactions and 10 genes.

1. 3-aminobutyryl-CoA ammonia-lyase, EC 4.3.1.14
   L-3-Aminobutyryl-CoA + H+ → crotonoyl-CoA(4-) + Ammonium  (cytosol)
   Genes: g.2213.peg.1581

2. Lysine biosynthesis AAA pathway 2/AcetylCoA to Lysine
   N2-Acetyl-L-aminoadipyl-delta-phosphate + NADPH → N2-Acetyl-L-aminoadipate semialdehyde + NADP+ + phosphate  (cytosol)
   Genes: g.2213.peg.693

3. N-acetyl-L,L-diaminopimelate deacetylase, EC 3.5.1.47
   H2O + N6-Acetyl-LL-2,6-diaminoheptanedioate ⇌ LL-2,6-Diaminoheptanedioate + Acetate  (cytosol)
   Genes: g.2213.peg.109 or g.2213.peg.223

4. diaminopimelate epimerase, EC 5.1.1.7
   LL-2,6-Diaminoheptanedioate ⇌ meso-2,6-Diaminoheptanedioate  (cytosol)
   Genes: g.2213.peg.1844

5. diaminopimelate decarboxylase, EC 4.1.1.20
   meso-2,6-Diaminoheptanedioate + H+ → CO2 + L-lysine  (cytosol)
   Genes: g.2213.peg.1862

6. Dihydrodipicolinate reductase (NADPH), reversible, EC 1.3.1.26
   2,3-Dihydrodipicolinate + H+ + NADPH ⇌ NADP+ + 2,3,4,5-Tetrahydrodipicolinate  (cytosol)

7. tetrahydrodipicolinate succinylase, EC 2.3.1.117
   H2O + Succinyl-CoA + 2,3,4,5-Tetrahydrodipicolinate → CoA + N-Succinyl-2-L-amino-6-oxoheptanedioate  (cytosol)
   Genes: (g.2213.peg.1817 or g.2213.peg.1727) or (g.2213.peg.1817 or g.2213.peg.1727)

8. succinyldiaminopimelate transaminase, EC 2.6.1.17
   2-Oxoglutarate + N-Succinyl-LL-2,6-diaminoheptanedioate ⇌ L-glutamate + N-Succinyl-2-L-amino-6-oxoheptanedioate  (cytosol)
   Genes: g.2213.peg.1323

9. L-2-Amino-6-oxopimelate conversion to 2,3,4,5-Tetrahydrodipicolinate (spontaneous)
   L-2-Amino-6-oxopimelate → H2O + H+ + 2,3,4,5-Tetrahydrodipicolinate  (cytosol)

10. succinyl-diaminopimelate desuccinylase, EC 3.5.1.18
   H2O + N-Succinyl-LL-2,6-diaminoheptanedioate → LL-2,6-Diaminoheptanedioate + Succinate  (cytosol)
   Genes: g.2213.peg.1128

Genes: g.2213.peg.1581, g.2213.peg.693, g.2213.peg.109, g.2213.peg.223, g.2213.peg.1862, g.2213.peg.1844, g.2213.peg.1128, g.2213.peg.1323, g.2213.peg.1817, g.2213.peg.1727

Subsystem: Lysine metabolism